# Cationic antimicrobial peptide (CAMP) resistance - Rhizorhabdus wittichii DC-6
KEGG pathway sphd01503
Organism: Rhizorhabdus wittichii DC-6 (Prokaryotes > Bacteria > Alphaproteobacteria > Rhizorhabdus)
Projected from a reference pathway through KEGG orthologs, so not all of it need apply to this organism.
Class: Human Diseases > Drug resistance: antimicrobial

[Interactions and regulation (reference wiring, genes placed by orthology)]
  HY78_23530 [prtC]/HY78_03820 [prtC]/HY78_04165 [prtC] inhibits LL-37.
  HY78_05015 [acrA] binds HY78_05020 [acrB].
  The complex of HY78_05015 [acrA] + HY78_05020 [acrB] binds HY78_04135 [tolC] group (HY78_04135 [tolC], HY78_05655 [tolC], HY78_24735 [tolC], HY78_21090 [tolC]).

[Genes]
  HY78_23530: peptidase M10, serralysin-like protein [K01406; EC 3.4.24.40]
  HY78_03820: hemolysin-type calcium-binding protein [K01406; EC 3.4.24.40]
  HY78_04165: hemolysin-type calcium-binding protein [K01406; EC 3.4.24.40]
  HY78_04990: N-acetylmuramoyl-L-alanine amidase [K01448; EC 3.5.1.28]
  HY78_13745: protease [K04771; EC 3.4.21.107]
  HY78_03630: peptidyl-prolyl cis-trans isomerase [K03767; EC 5.2.1.8]
  HY78_13090: peptidylprolyl isomerase [K03767; EC 5.2.1.8]
  HY78_17005: peptidylprolyl isomerase [K03767; EC 5.2.1.8]
  HY78_05015: MexE family multidrug efflux RND transporter periplasmic adaptor subunit [K03585]
  HY78_05020: multidrug efflux RND transporter permease subunit [K18138]
  HY78_04135: hypothetical protein [K12340]
  HY78_05655: channel protein TolC [K12340]
  HY78_24735: channel protein TolC [K12340]
  HY78_21090: hypothetical protein [K12340]
  HY78_00715: GNAT family N-acetyltransferase [K14205; EC 2.3.2.3]
